EMBL GEMs Phocaeicola abscessus CCUG 55929: 4 hydroxyphenylacetate catabolism
Organism: Phocaeicola abscessus CCUG 55929
6 reactions and 2 genes.
The model file names no subsystems; reactions are grouped by the subsystem or pathway that their identifiers have in BiGG, VMH, KEGG or MetaCyc, so a group may be only a fragment of its pathway.

1. 4 hydroxyphenylacetate 3 monooxygenase nadh, EC 1.14.14.9
   H+ + NADH + O2 + 4-Hydroxyphenylacetate → H2O + NAD+ + 3-4-Dihydroxyphenylacetate  (cytosol)
   Genes: BN102_RS02865 [WP_019207566_1]

2. 3 4 dihydroxyphenylacetate 2 3 dioxygenase, EC 1.13.11.15
   O2 + 3-4-Dihydroxyphenylacetate → H+ + 2-Hydroxy-5-carboxymethylmuconate-Semialdehyde  (cytosol)

3. 4 carboxy 2 hydroxymuconate 6 semialdehyde dehydrogenase, EC 1.2.1.60
   H2O + NAD+ + 2-Hydroxy-5-carboxymethylmuconate-Semialdehyde → 2 H+ + NADH + 5-Carboxymethyl-2-hydroxymuconate  (cytosol)

4. 5 carboxy 2 oxohept 3 enedioate decarboxylation
   H+ + 5-Carboxy-2-oxohept-3-enedioate → CO2 + 2-Hydroxyhepta-2-4-dienedioate  (cytosol)
   Genes: BN102_RS02815 [WP_021312202_1]

5. 2hh24dd hydratase
   H2O + 2-Hydroxyhepta-2-4-dienedioate → 4-Hydroxy-2-ketopimelate  (cytosol)

6. 4h2kpi Lyase, EC 4.1.2.52
   4-Hydroxy-2-ketopimelate → Pyruvate + Succinic semialdehyde  (cytosol)

Genes: BN102_RS02865, BN102_RS02815